One subsystem of AGORA2 Lactobacillus iners LEAF 2062A h1, a genome-scale metabolic model of Lactobacillus iners LEAF 2062A h1, version 2.01: 13 reactions and 16 genes.
Reactions are grouped by the subsystem they have in other AGORA2 strains.

1. ATP:D-allose 6-phosphotransferase
   D-Allose + ATP <=> ADP + D-Allose 6-phosphate + H+  (cytoplasm)
   Genes: WP_006730289.1

2. Fucokinase, EC 2.7.1.52
   ATP + L-fucose => ADP + L-Fucose 1-phosphate + H+  (cytoplasm)
   Genes: HMPREF9218_RS05185 or HMPREF9218_RS01030 or WP_006736202.1

3. Mannose-6-Phosphate Isomerase, EC 5.3.1.8
   D-Mannose 6-phosphate <=> D-Fructose 6-phosphate  (cytoplasm)
   Genes: WP_006732290.1 or HMPREF9218_RS00440

4. ADP:D-fructose-6-phosphate 1-phosphotransferase
   ADP + D-Fructose 6-phosphate <=> AMP + D-Fructose 1,6-bisphosphate + H+  (cytoplasm)
   Genes: HMPREF9218_RS00035 or WP_006730144.1

5. ITP:D-fructose-6-phosphate 1-phosphotransferase
   D-Fructose 6-phosphate + ITP(3-) <=> D-Fructose 1,6-bisphosphate + H+ + IDP(3-)  (cytoplasm)
   Genes: HMPREF9218_RS04500 or HMPREF9218_RS04495

6. D-Fructose-6-phosphate D-erythrose-4-phosphate-lyase, EC 4.1.2.22
   D-Fructose 6-phosphate + phosphate => Acetyl phosphate + D-Erythrose 4-phosphate + H2O  (cytoplasm)
   Genes: HMPREF9218_RS00015

7. UTP:D-Fructose-6-Phosphate 1-Phosphotransferase
   D-Fructose 6-phosphate + UTP => D-Fructose 1,6-bisphosphate + H+ + UDP  (cytoplasm)
   Genes: HMPREF9218_RS04495 or HMPREF9218_RS04500

8. Rhamnulose-1-phosphate aldolase, EC 4.1.2.19
   L-Rhamnulose 1-phosphate <=> Dihydroxyacetone phosphate + (S)-lactaldehyde  (cytoplasm)
   Genes: HMPREF9218_RS00015

9. D-Fructose 1-Phosphate D-Glyceraldehyde-3-Phosphate-Lyase, EC 4.1.2.13
   D-Fructose 1-phosphate <=> Dihydroxyacetone phosphate + D-Glyceraldehyde  (cytoplasm)
   Genes: HMPREF9218_RS01665

10. Triokinase, EC 2.7.1.28
   ATP + D-Glyceraldehyde => ADP + Glyceraldehyde 3-phosphate + H+  (cytoplasm)
   Genes: HMPREF9218_RS05900

11. xylose isomerase, EC 5.3.1.5
   D-glucose <=> D-Fructose  (cytoplasm)
   Genes: HMPREF9218_RS00420 or G6Z82_RS04400 [WP_006731908.1]

12. Ketohexokinase, EC 2.7.1.3
   ATP + D-Fructose => ADP + D-Fructose 1-phosphate + H+  (cytoplasm)
   Genes: HMPREF9218_RS00915

13. UTP:D-Tagatose 6-phosphate 1-phosphotransferase
   D-Tagatose 6-phosphate + UTP <=> H+ + D-Tagatose 1,6-biphosphate + UDP  (cytoplasm)
   Genes: HMPREF9218_RS04500 or HMPREF9218_RS04495

Genes: WP_006730289.1, HMPREF9218_RS00035, WP_006730144.1, HMPREF9218_RS00015, HMPREF9218_RS01665, HMPREF9218_RS05185, HMPREF9218_RS01030, WP_006736202.1, HMPREF9218_RS04500, HMPREF9218_RS04495, HMPREF9218_RS00915, WP_006732290.1, HMPREF9218_RS00440, HMPREF9218_RS05900, HMPREF9218_RS00420, G6Z82_RS04400

Subsystem: Fructose and mannose metabolism